A KEGG organism pathway
Organism: Arthrobacter sp. Hiyo8 (Prokaryotes > Bacteria > Actinomycetota > Arthrobacter)
Genes are placed on KEGG's reference pathway by orthology. The organism may not use every step.

Genes:
- AHiyo8_r00100: 16S ribosomal RNA [K01977]
- AHiyo8_r00110: 16S ribosomal RNA [K01977]
- AHiyo8_r00120: 16S ribosomal RNA [K01977]
- AHiyo8_r00130: 16S ribosomal RNA [K01977]
- AHiyo8_r00140: 16S ribosomal RNA [K01977]
- AHiyo8_r00000: 23S ribosomal RNA [K01980]
- AHiyo8_r00010: 23S ribosomal RNA [K01980]
- AHiyo8_r00020: 23S ribosomal RNA [K01980]
- AHiyo8_r00030: 23S ribosomal RNA [K01980]
- AHiyo8_r00040: 23S ribosomal RNA [K01980]
- AHiyo8_62350: 30S ribosomal protein S1 [K02945]
- AHiyo8_14690: 30S ribosomal protein S2 [K02967]
- AHiyo8_50790: 30S ribosomal protein S3 [K02982]
- AHiyo8_64930: 30S ribosomal protein S4 [K02986]
- AHiyo8_50890: 30S ribosomal protein S5 [K02988]
- AHiyo8_35590: 30S ribosomal protein S6 [K02990]
- AHiyo8_50600: 30S ribosomal protein S7 [K02992]
- AHiyo8_50860: 30S ribosomal protein S8 [K02994]
- AHiyo8_51390: 30S ribosomal protein S9 [K02996]
- AHiyo8_50720: 30S ribosomal protein S10 [K02946]
- AHiyo8_51200: 30S ribosomal protein S11 [K02948]
- AHiyo8_50590: 30S ribosomal protein S12 [K02950]
- AHiyo8_51190: 30S ribosomal protein S13 [K02952]
- AHiyo8_39070: 30S ribosomal protein S14 [K02954]
- AHiyo8_13920: 30S ribosomal protein S15 [K02956]
- AHiyo8_58630: 30S ribosomal protein S16 [K02959]
- AHiyo8_50820: 30S ribosomal protein S17 [K02961]
- AHiyo8_35620: 30S ribosomal protein S18 [K02963]
- AHiyo8_50770: 30S ribosomal protein S19 [K02965]
- AHiyo8_04220: 30S ribosomal protein S20 [K02968]
- AHiyo8_50460: 50S ribosomal protein L1 [K02863]
- AHiyo8_50730: 50S ribosomal protein L3 [K02906]
- AHiyo8_50740: 50S ribosomal protein L4 [K02926]
- AHiyo8_50850: 50S ribosomal protein L5 [K02931]
- AHiyo8_50870: 50S ribosomal protein L6 [K02933]
- AHiyo8_35630: 50S ribosomal protein L9 [K02939]
- AHiyo8_50510: 50S ribosomal protein L10 [K02864]
- AHiyo8_50450: 50S ribosomal protein L11 [K02867]
- AHiyo8_50520: 50S ribosomal protein L7/L12 [K02935]
- AHiyo8_51380: 50S ribosomal protein L13 [K02871]
- AHiyo8_50830: 50S ribosomal protein L14 [K02874]
- AHiyo8_50910: 50S ribosomal protein L15 [K02876]
- AHiyo8_50800: 50S ribosomal protein L16 [K02878]
- AHiyo8_51230: 50S ribosomal protein L17 [K02879]
- AHiyo8_50880: 50S ribosomal protein L18 [K02881]
- AHiyo8_58680: 50S ribosomal protein L19 [K02884]
- AHiyo8_13270: 50S ribosomal protein L20 [K02887]
- AHiyo8_60600: 50S ribosomal protein L21 [K02888]
- AHiyo8_50780: 50S ribosomal protein L22 [K02890]
- AHiyo8_50750: 50S ribosomal protein L23 [K02892]
- AHiyo8_50840: 50S ribosomal protein L24 [K02895]
- AHiyo8_16960: 50S ribosomal protein L25 [K02897]
- AHiyo8_60610: 50S ribosomal protein L27 [K02899]
- AHiyo8_39050: 50S ribosomal protein L28 [K02902]
- AHiyo8_50810: 50S ribosomal protein L29 [K02904]
- AHiyo8_50900: 50S ribosomal protein L30 [K02907]
- AHiyo8_63380: 50S ribosomal protein L31 type B [K02909]
- AHiyo8_39060: 50S ribosomal protein L33 [K02913]
- AHiyo8_13280: 50S ribosomal protein L35 [K02916]
- AHiyo8_51180: 50S ribosomal protein L36 2 [K02919]
- AHiyo8_51850: 50S ribosomal protein L36 1 [K02919]

Name of this pathway: Ribosome - Arthrobacter sp. Hiyo8
KEGG pathway arh03010
Class: Genetic Information Processing > Translation
